Glycolysis in an organism or community that the file does not name
Subsystem of iJN1463 (areias03/tmCOM), a genome-scale metabolic model of an organism or community that the file does not name. It holds 3 reactions.
The model file names no subsystems; reactions are grouped by the subsystem or pathway that their identifiers have in BiGG, VMH, KEGG or MetaCyc, so a group may be only a fragment of its pathway.

1. Dehydrogluconokinase (2DHGLCK), EC 2.7.1.13
   2-Dehydro-D-gluconate + ATP C10H12N5O13P3 + 2 H+ -> 6-Phospho-2-dehydro-D-gluconate + ADP C10H12N5O10P2  (cytosol)

2. Phosphogluconate 2 dehydrogenase (PGLCNDH), EC 1.1.1.43
   6-Phospho-2-dehydro-D-gluconate + NADPH <-> 6-Phospho-D-gluconate + 2 H+ + NADP+  (cytosol)

3. Gluconate 2 dehydrogenase  periplasm (GAD2ktpp)
   D-Gluconate [periplasm] + Ubiquinone-8 [cytosol] <-> 2-Dehydro-D-gluconate [periplasm] + Ubiquinol-8 [cytosol]